S. cerevisiae genome-scale model (desmondlun/MOST): Sphingoglycolipid metabolism
Organism: an organism or community that the file does not name
37 reactions.

1. Inositol phosphosphingolipids phospholipase C (ISC1_1), EC 3.1.4.-
   phosphatidylcholines => choline phosphate + diglycerides  (cytosol)

2. Inositol phosphosphingolipids phospholipase C (ISC1_2_1), EC 3.1.4.-
   diglycerides + inositol-phosphoryl-D-ceramide => 1-phosphatidyl-1D-myo-inositols + D-ceramide  (cytosol)

3. Aureobasidin A resistance protein (AUR1_1)
   1-phosphatidyl-1D-myo-inositols + D-ceramide => inositol-phosphoryl-D-ceramide  (cytosol)

4. Mannosyl phosphorylinositol ceramide synthase regulatory protein CSG2 (CSG2_1)
   GDP-mannose + inositol-phosphoryl-D-ceramide => mannose-inositol-P-D-ceramide  (cytosol)

5. Inositolphosphotransferase 1 (IPT1_1), EC 2.-.-.-
   1-phosphatidyl-1D-myo-inositols + mannose-inositol-P-D-ceramide => inositol-mannose-P-inositol-P-D-ceramide  (cytosol)

6. Inositol phosphosphingolipids phospholipase C (ISC1_3_1), EC 3.1.4.-
   inositol-phosphoryl-D-ceramide => 1D-myo-inositol 3-phosphate + D-ceramide  (cytosol)

7. Alkaline ceramidase YDC1 (YDC1_1), EC 3.5.1.-
   D-ceramide => sphinganine  (cytosol)

8. Sphingosine N-acyltransferase LAC1 (LAC1_1), EC 2.3.1.24
   long-chain acyl-CoAs + sphinganine => CoA + D-ceramide  (cytosol)

9. Alkaline ceramidase YPC1 (YPC1_1), EC 3.5.1.-
   D-ceramide => sphinganine  (cytosol)

10. Sphingosine N-acyltransferase LAG1 (LAG1_1), EC 2.3.1.24
   long-chain acyl-CoAs + sphinganine => CoA + D-ceramide  (cytosol)

11. Sphingoid long chain base kinase 4 (LCB4_1), EC 2.7.1.91
   ATP + sphinganine => ADP + sphinganine 1-phosphate  (cytosol)

12. Sphingosine-1-phosphate lyase (DPL1_1), EC 4.1.2.27
   sphinganine 1-phosphate => C16 aldehydes + ethanolamine phosphate  (cytosol)

13. Sphingosine-1-phosphate phosphatase 1 (LCB3_1), EC 3.1.3.-
   sphinganine 1-phosphate => phosphate + sphinganine  (cytosol)

14. Sphingoid long chain base kinase 5 (LCB5_1), EC 2.7.1.91
   ATP + sphinganine => ADP + sphinganine 1-phosphate  (cytosol)

15. Dihydrosphingosine 1-phosphate phosphatase (YSR3_1), EC 3.1.3.-
   sphinganine 1-phosphate => phosphate + sphinganine  (cytosol)

16. Sphingolipid C4-hydroxylase SUR2 (SUR2), EC 1.-.-.-
   NADPH + oxygen + sphinganine => NADP(+) + phytosphingosine  (cytosol)

17. Sphingosine N-acyltransferase LAC1 (LAC1_2), EC 2.3.1.24
   long-chain acyl-CoAs + phytosphingosine => CoA + P-ceramide  (cytosol)

18. Aureobasidin A resistance protein (AUR1_2)
   1-phosphatidyl-1D-myo-inositols + P-ceramide => inositol-phosphoryl-P-ceramide  (cytosol)

19. Mannosyl phosphorylinositol ceramide synthase regulatory protein CSG2 (CSG2_2)
   GDP-mannose + inositol-phosphoryl-P-ceramide => mannose-inositol-P-P-ceramide  (cytosol)

20. Inositolphosphotransferase 1 (IPT1_2), EC 2.-.-.-
   1-phosphatidyl-1D-myo-inositols + mannose-inositol-P-P-ceramide => inositol-mannose-P-inositol-P-P-ceramide  (cytosol)

21. Inositol phosphosphingolipids phospholipase C (ISC1_2_2), EC 3.1.4.-
   diglycerides + inositol-phosphoryl-P-ceramide => 1-phosphatidyl-P-myo-inositol + P-ceramide  (cytosol)

22. Inositolphosphorylceramide-B C-26 hydroxylase (SCS7), EC 1.-.-.-
   NADH + oxygen + P-ceramide => D-ceramide + NADP(+)  (cytosol)

23. Alkaline ceramidase YDC1 (YDC1_2), EC 3.5.1.-
   P-ceramide => phytosphingosine  (cytosol)

24. Sphingosine N-acyltransferase LAG1 (LAG1_2), EC 2.3.1.24
   long-chain acyl-CoAs + phytosphingosine => CoA + P-ceramide  (cytosol)

25. Alkaline ceramidase YPC1 (YPC1_2), EC 3.5.1.-
   P-ceramide => phytosphingosine  (cytosol)

26. Sphingoid long chain base kinase 4 (LCB4_2), EC 2.7.1.91
   ATP + phytosphingosine => ADP + phytosphingosine 1-phosphate  (cytosol)

27. Sphingosine-1-phosphate lyase (DPL1_2), EC 4.1.2.27
   phytosphingosine 1-phosphate => C16 aldehydes + ethanolamine phosphate  (cytosol)

28. Sphingosine-1-phosphate phosphatase 1 (LCB3_2), EC 3.1.3.-
   phytosphingosine 1-phosphate => phosphate + phytosphingosine  (cytosol)

29. Sphingoid long chain base kinase 5 (LCB5_2), EC 2.7.1.91
   ATP + phytosphingosine => ADP + phytosphingosine 1-phosphate  (cytosol)

30. Dihydrosphingosine 1-phosphate phosphatase (YSR3_2), EC 3.1.3.-
   phytosphingosine 1-phosphate => phosphate + phytosphingosine  (cytosol)

31. Inositol phosphosphingolipids phospholipase C (ISC1_3_2), EC 3.1.4.-
   inositol-phosphoryl-P-ceramide => 1D-myo-inositol 3-phosphate + P-ceramide  (cytosol)

32. Mannosyl phosphorylinositol ceramide synthase SUR1 (SUR1_2), EC 2.4.-.-
   GDP-mannose + inositol-phosphoryl-P-ceramide => mannose-inositol-P-P-ceramide  (cytosol)

33. Mannosyl phosphorylinositol ceramide synthase SUR1 (SUR1_1), EC 2.4.-.-
   GDP-mannose + inositol-phosphoryl-D-ceramide => mannose-inositol-P-D-ceramide  (cytosol)

34. Serine palmitoyltransferase 1 (LCB1), EC 2.3.1.50
   palmitoyl-CoA + L-serine => 3-dehydrosphinganine + CO2 + CoA  (cytosol)

35. 3-ketodihydrosphingosine reductase TSC10 (TSC10), EC 1.1.1.102
   3-dehydrosphinganine + NADPH => NADP(+) + sphinganine  (cytosol)

36. Serine palmitoyltransferase 2 (LCB2), EC 2.3.1.50
   palmitoyl-CoA + L-serine => 3-dehydrosphinganine + CO2 + CoA  (cytosol)

37. Model-specific reaction, involved in sphingoglycolipid metabolism (LongAcyl)
   C26-CoA => long-chain acyl-CoAs  (cytosol)